m9-EX_glc__D_e:10.0-deletion_CraContext_Model (extrevaro/e-merlin): Inorganic Ion Transport and Metabolism
Organism: Escherichia coli str. K-12 substr. MG1655
60 reactions and 66 genes.
The model file names no subsystems; reactions are grouped by the subsystem or pathway that their identifiers have in BiGG, VMH, KEGG or MetaCyc, so a group may be only a fragment of its pathway.

reaction | equation | compartment | EC | gene rule | PMID
Silver transport out via proton antiport | Silver [cytosol] + H+ [extracellular space] -> H+ [cytosol] + Silver [extracellular space] | several | - | cusC and cusF and cusB and cusA | -
Calcium / sodium antiporter (1:1) | Calcium [cytosol] + Sodium [periplasm] <-> Sodium [cytosol] + Calcium [periplasm] | several | - | yrbG | -
Chloride transport out via proton antiport (2:1) (periplasm) | H+ [cytosol] + 2 Chloride [periplasm] -> 2 Chloride [cytosol] + H+ [periplasm] | several | - | clcA or clcB | -
Copper (Cu +1) ABC transporter (periplasm) | Cu+ [cytosol] + ATP C10H12N5O13P3 [cytosol] + H2O [cytosol] -> ADP C10H12N5O10P2 [cytosol] + H+ [cytosol] + Phosphate [cytosol] + Cu+ [periplasm] | several | 3.6.3.54 | copA | -
Cuprous Oxidase (Cu+1) | 4 Cu+ + 4 H+ + O2 -> 4 Copper + 2 H2O | periplasm | 1.16.3 | cueO | -
Copper transport in via permease (no H+) | Copper [periplasm] -> Copper [cytosol] | several | - | zupT | -
Copper (Cu+2) ABC transporter (periplasm) | Copper [cytosol] + ATP C10H12N5O13P3 [cytosol] + H2O [cytosol] -> ADP C10H12N5O10P2 [cytosol] + H+ [cytosol] + Phosphate [cytosol] + Copper [periplasm] | several | 3.6.3, 3.6.3.4 | zntA | -
Enterochelin Esterase | Enterochelin + 3 H2O -> 3 2,3-dihydroxybenzoylserine + 3 H+ | cytosol | 3.1.1 | fes | -
FMNH2-dependent monooxygenase | Reduced FMN + O2 + Isethionic acid -> FMN C17H19N4O9P + Glycolaldehyde + H+ + H2O + Sulfite | cytosol | 1.14.14.5 | ssuD | -
FMNH2-dependent monooxygenase (methanesulfonate) | Reduced FMN + Methanesulfonate + O2 -> Formaldehyde + FMN C17H19N4O9P + H+ + H2O + Sulfite | cytosol | 1.14.14.34, 1.14.14.5, 1.14.14. | ssuD | -
FMNH2-dependent monooxygenase (ethanesulfonate) | Ethanesulfonate + Reduced FMN + O2 -> Acetaldehyde + FMN C17H19N4O9P + H+ + H2O + Sulfite | cytosol | - | ssuD | -
FMNH2-dependent monooxygenase (butanesulfonate) | Reduced FMN + Butanesulfonate + O2 -> FMN C17H19N4O9P + Butanal C4H8O + H+ + H2O + Sulfite | cytosol | 1.14.14.5 | ssuD | -
FMNH2-dependent monooxygenase (sulfoacetate) | Reduced FMN + O2 + Sulfoacetate -> FMN C17H19N4O9P + Glyoxylate + H+ + H2O + Sulfite | cytosol | - | ssuD | -
Iron (II) transport via ABC system (periplasm) | ATP C10H12N5O13P3 [cytosol] + H2O [cytosol] + Fe2+ [periplasm] -> ADP C10H12N5O10P2 [cytosol] + Fe2+ [cytosol] + H+ [cytosol] + Phosphate [cytosol] | several | - | feoB | -
Iron (II) transport in via proton symport (periplasm) | H+ [periplasm] + Fe2+ [periplasm] -> Fe2+ [cytosol] + H+ [cytosol] | several | - | mntH | -
Iron (+2) transport in via permease (no H+) | Fe2+ [periplasm] -> Fe2+ [cytosol] | several | - | zupT | -
Ferric 2,3-dihydroxybenzoylserine transport via ABC system (periplasm) | ATP C10H12N5O13P3 [cytosol] + H2O [cytosol] + Ferric 2,3-dihydroxybenzoylserine [periplasm] -> ADP C10H12N5O10P2 [cytosol] + Ferric 2,3-dihydroxybenzoylserine [cytosol] + H+ [cytosol] + Phosphate [cytosol] | several | - | fepC and fepG and fepD and fepB | -
Ferric-dicitrate transport via ABC system (periplasm) | ATP C10H12N5O13P3 [cytosol] + H2O [cytosol] + Fe(III)hydroxamate [periplasm] -> ADP C10H12N5O10P2 [cytosol] + Fe(III)hydroxamate [cytosol] + H+ [cytosol] + Phosphate [cytosol] | several | - | fhuC and fhuD and fhuB | -
Ferrichrome transport via ABC system (periplasm) | ATP C10H12N5O13P3 [cytosol] + H2O [cytosol] + Ferrichrome [periplasm] -> ADP C10H12N5O10P2 [cytosol] + Ferrichrome [cytosol] + H+ [cytosol] + Phosphate [cytosol] | several | 3.6.3.34 | fhuC and fhuD and fhuB | -
Mercury (Hg+2) ABC transporter (periplasm) | ATP C10H12N5O13P3 [cytosol] + H2O [cytosol] + Mercury charged 2 Hg [cytosol] -> ADP C10H12N5O10P2 [cytosol] + H+ [cytosol] + Phosphate [cytosol] + Mercury charged 2 Hg [periplasm] | several | - | zntA | -
Fe-enterobactin transport via ABC system (periplasm) | ATP C10H12N5O13P3 [cytosol] + H2O [cytosol] + Fe-enterobactin [periplasm] -> ADP C10H12N5O10P2 [cytosol] + Fe-enterobactin [cytosol] + H+ [cytosol] + Phosphate [cytosol] | several | 3.6.3.34 | fepC and fepG and fepD and fepB | -
Enterochelin Esterase (Fe containing) | Fe-enterobactin + 3 H2O -> 3 2,3-dihydroxybenzoylserine + Iron (Fe3+) + 3 H+ | cytosol | - | fes | -
Enterochelin transport (secretion periplasm) | H+ [periplasm] + Enterochelin [periplasm] -> H+ [cytosol] + Enterochelin [extracellular space] | several | - | tolC | -
Ferroxamine transport via ABC system (periplasm) | ATP C10H12N5O13P3 [cytosol] + H2O [cytosol] + Generic ferrioxamine-Fe-III [periplasm] -> ADP C10H12N5O10P2 [cytosol] + Generic ferrioxamine-Fe-III [cytosol] + H+ [cytosol] + Phosphate [cytosol] | several | - | fhuC and fhuD and fhuB | -
Ferroxamine reductase | FADH2 + 2 Generic ferrioxamine-Fe-III -> FAD + 2 Fe2+ + 2 Ferroxamine minus Fe(3) + 2 H+ | cytosol | - | fhuF | -
Ferroxamine reductase | 2 Generic ferrioxamine-Fe-III + Reduced FMN -> 2 Fe2+ + 2 Ferroxamine minus Fe(3) + FMN C17H19N4O9P + 2 H+ | cytosol | - | fhuF | -
Ferroxamine reductase | 2 Generic ferrioxamine-Fe-III + Reduced riboflavin -> 2 Fe2+ + 2 Ferroxamine minus Fe(3) + 2 H+ + Riboflavin C17H20N4O6 | cytosol | - | fhuF | -
Ferroxidase | 4 H+ + 4 Fe2+ + O2 -> 2 H2O + 4 Iron (Fe3+) | periplasm | 1.16.3.1 | cueO | -
Iron (III) transport via ABC system (periplasm to cytoplasm) | ATP C10H12N5O13P3 [cytosol] + H2O [cytosol] + Iron (Fe3+) [periplasm] -> ADP C10H12N5O10P2 [cytosol] + Iron (Fe3+) [cytosol] + H+ [cytosol] + Phosphate [cytosol] | several | 3.6.3.30 | - | -
Magnesium (Mg+2) transport in/out via proton antiport (periplasm) | 2 H+ [cytosol] + Magnesium [periplasm] <-> Magnesium [cytosol] + 2 H+ [periplasm] | several | - | - | -
Molybdate transport via ABC system (periplasm) | ATP C10H12N5O13P3 [cytosol] + H2O [cytosol] + Molybdate [periplasm] -> ADP C10H12N5O10P2 [cytosol] + H+ [cytosol] + Molybdate [cytosol] + Phosphate [cytosol] | several | 3.6.3.29 | (modA and modB and modC) or (cysA and cysW and cysU and cysP) or (cysA and cysW and cysU and sbp) | -
Ammonia reversible transport (periplasm) | Ammonium [periplasm] <-> Ammonium [cytosol] | several | - | amtB (can also be spontaneous) | -
O2 transport via diffusion (periplasm) | O2 [periplasm] <-> O2 [cytosol] | several | - | none (spontaneous) | -
Phosphate reversible transport via symport (periplasm) | H+ [periplasm] + Phosphate [periplasm] <-> H+ [cytosol] + Phosphate [cytosol] | several | - | pitB or pitA | -
Phosphate transport via ABC system (uptake, periplasm) | ATP C10H12N5O13P3 [cytosol] + H2O [cytosol] + Phosphate [periplasm] -> ADP C10H12N5O10P2 [cytosol] + H+ [cytosol] + 2 Phosphate [cytosol] | several | 3.6.3.27 | pstB and pstA and pstC and pstS | -
Selenate transport via proton symport (periplasm) | 2 H+ [periplasm] + Selenate [periplasm] -> 2 H+ [cytosol] + Selenate [cytosol] | several | - | cysA and cysW and cysU and cysP | -
Selenite transport via proton symport (periplasm) | H+ [periplasm] + Selenite [periplasm] -> H+ [cytosol] + Selenite [cytosol] | several | - | cysA and cysW and cysU and cysP | -
Sulfate transport in via proton symport (periplasm to cytoplasm) | H+ [periplasm] + Sulfate [periplasm] -> H+ [cytosol] + Sulfate [cytosol] | several | - | dauA | -
Sulfate transport via ABC system (periplasm) | ATP C10H12N5O13P3 [cytosol] + H2O [cytosol] + Sulfate [periplasm] -> ADP C10H12N5O10P2 [cytosol] + H+ [cytosol] + Phosphate [cytosol] + Sulfate [cytosol] | several | 3.6.3.25 | (modA and modB and modC) or (cysA and cysW and cysU and cysP) or (cysA and cysW and cysU and sbp) | -
Thiosulfate transport via ABC system (periplasm) | ATP C10H12N5O13P3 [cytosol] + H2O [cytosol] + Thiosulfate [periplasm] -> ADP C10H12N5O10P2 [cytosol] + H+ [cytosol] + Phosphate [cytosol] + Thiosulfate [cytosol] | several | 3.6.3.25 | (cysA and cysW and cysU and cysP) or (cysA and cysW and cysU and sbp) | -
Cadmium (Cd+2) ABC transporter (periplasm) | ATP C10H12N5O13P3 [cytosol] + Cadmium [cytosol] + H2O [cytosol] -> ADP C10H12N5O10P2 [cytosol] + H+ [cytosol] + Phosphate [cytosol] + Cadmium [periplasm] | several | 3.6.3.3, 3.6.3.46 | zntA | -
Cadmium (+2) transport in via permease (no H+) | Cadmium [periplasm] -> Cadmium [cytosol] | several | - | zupT | -
Cadmium (Cd+2) transport out via proton antiport (periplasm) | Cadmium [cytosol] + H+ [periplasm] -> H+ [cytosol] + Cadmium [periplasm] | several | - | zitB or fieF | -
Cobalt (Co+2) ABC transporter (periplasm) | ATP C10H12N5O13P3 [cytosol] + Co2+ [cytosol] + H2O [cytosol] -> ADP C10H12N5O10P2 [cytosol] + H+ [cytosol] + Phosphate [cytosol] + Co2+ [periplasm] | several | - | zntA | -
Cobalt transport in via permease (no H+) | Co2+ [periplasm] -> Co2+ [cytosol] | several | - | zupT or corA | -
Cobalt (Co+2) transport out via proton antiport (periplasm) | Co2+ [cytosol] + H+ [periplasm] -> H+ [cytosol] + Co2+ [periplasm] | several | - | zitB or fieF | -
Potassium ABC transporter (periplasm) | ATP C10H12N5O13P3 [cytosol] + H2O [cytosol] + Potassium [periplasm] -> ADP C10H12N5O10P2 [cytosol] + H+ [cytosol] + Phosphate [cytosol] + Potassium [cytosol] | several | 3.6.3.10, 3.6.3.12 | (kdpC and kdpB and kdpA) or (kdpC and kdpB and kdpA and kdpF) | -
Potassium transport out via proton antiport (periplasm) | Potassium [cytosol] + H+ [periplasm] -> H+ [cytosol] + Potassium [periplasm] | several | - | kefC or mdfA or chaA or kefB | -
Potassium transport in via proton symport (periplasm) | H+ [periplasm] + Potassium [periplasm] -> H+ [cytosol] + Potassium [cytosol] | several | - | kch or kup or (sapD and trkG and trkA) or (sapD and trkA and trkH) | -
Manganese (Mn+2) transport out via proton antiport (periplasm) | Manganese [cytosol] + H+ [periplasm] -> H+ [cytosol] + Manganese [periplasm] | several | - | zitB or fieF | -
Manganese transport in via permease (no H+) | Manganese [periplasm] -> Manganese [cytosol] | several | - | zupT | -
Nickle (Ni+2) ABC transporter (periplasm) | ATP C10H12N5O13P3 [cytosol] + H2O [cytosol] + Nickel [cytosol] -> ADP C10H12N5O10P2 [cytosol] + H+ [cytosol] + Phosphate [cytosol] + Nickel [periplasm] | several | 3.6.3.24 | zntA | -
Nickel (+2) transport in via permease (no H+) | Nickel [periplasm] -> Nickel [cytosol] | several | - | corA | -
Nickle (Ni+2) transport out via proton antiport (periplasm) | Nickel [cytosol] + H+ [periplasm] -> H+ [cytosol] + Nickel [periplasm] | several | - | zitB or fieF | -
Nickel transport via ABC system (uptake, periplasm) | ATP C10H12N5O13P3 [cytosol] + H2O [cytosol] + Nickel [periplasm] -> ADP C10H12N5O10P2 [cytosol] + H+ [cytosol] + Nickel [cytosol] + Phosphate [cytosol] | several | 3.6.3.24 | mgtA or (nikA and nikB and nikC and nikD and nikE) | -
Nitrite transport in via proton symport, reversible (periplasm) | H+ [periplasm] + Nitrite [periplasm] <-> H+ [cytosol] + Nitrite [cytosol] | several | - | narK or nirC | -
Nitrate transport in via nitrite antiport (periplasm) | Nitrite [cytosol] + Nitrate [periplasm] -> Nitrate [cytosol] + Nitrite [periplasm] | several | - | narK or narU | -
Zinc (Zn+2) ABC transporter, efflux (periplasm) | ATP C10H12N5O13P3 [cytosol] + H2O [cytosol] + Zinc [cytosol] -> ADP C10H12N5O10P2 [cytosol] + H+ [cytosol] + Phosphate [cytosol] + Zinc [periplasm] | several | 3.6.3.5 | zntA | -
Zinc transport in via permease (no H+) | Zinc [periplasm] -> Zinc [cytosol] | several | - | zupT | -
Zinc (Zn+2) transport out via proton antiport (periplasm) | Zinc [cytosol] + H+ [periplasm] -> H+ [cytosol] + Zinc [periplasm] | several | - | zitB or fieF | -

Genes: cusC, cusF, cusB, cusA, yrbG, zntA, zitB, fieF, zupT, clcA, clcB, corA, cueO, copA, fes, ssuD, feoB, mntH, fepC, fepG, fepD, fepB, fhuC, fhuD, fhuB, tolC, fhuF, kdpC, kdpB, kdpA, kdpF, kch, kup, sapD, trkG, trkA, trkH, kefC, mdfA, chaA, kefB, modA, modB, modC, cysA, cysW, cysU, cysP, sbp, amtB, mgtA, nikA, nikB, nikC, nikD, nikE, narK, nirC, narU, pitB, pitA, pstB, pstA, pstC, pstS, dauA